One subsystem of R_intestinalis_L182 (cumbof/muODE), a genome-scale metabolic model of an organism or community that the file does not name: 9 reactions and 5 genes.

reaction | equation | compartment | EC | gene rule | PMID
L-Aspartate:2-oxoglutarate aminotransferase | 2-Oxoglutarate + L-Aspartate <-> L-Glutamate + Oxaloacetate | cytosol | 2.6.1.1, 2.6.1.57, 2.6.1.27 | LR027880_1_1170 or LR027880_1_3158 or LR027880_1_3171 or LR027880_1_3347 or LR027880_1_3882 | -
L-Tryptophan:2-oxoglutarate aminotransferase | 2-Oxoglutarate + L-Tryptophan <-> L-Glutamate + Indolepyruvate | cytosol | 2.6.1.1, 2.6.1.57, 2.6.1.27 | LR027880_1_1170 or LR027880_1_3158 or LR027880_1_3171 or LR027880_1_3347 or LR027880_1_3882 | -
L-Phenylalanine:2-oxoglutarate aminotransferase | 2-Oxoglutarate + L-Phenylalanine <-> L-Glutamate + Phenylpyruvate | cytosol | 2.6.1.1, 2.6.1.57, 2.6.1.27 | LR027880_1_1170 or LR027880_1_3158 or LR027880_1_3171 or LR027880_1_3347 or LR027880_1_3882 | -
L-Tyrosine:2-oxoglutarate aminotransferase | 2-Oxoglutarate + L-Tyrosine <-> L-Glutamate + p-hydroxyphenylpyruvate | cytosol | 2.6.1.1, 2.6.1.57, 2.6.1.27 | LR027880_1_1170 or LR027880_1_3158 or LR027880_1_3171 or LR027880_1_3347 or LR027880_1_3882 | -
L-Cysteine:2-oxoglutarate aminotransferase | 2-Oxoglutarate + L-Cysteine <-> L-Glutamate + Mercaptopyruvate | cytosol | 2.6.1.1, 2.6.1.57, 2.6.1.27 | LR027880_1_1170 or LR027880_1_3158 or LR027880_1_3171 or LR027880_1_3347 or LR027880_1_3882 | -
L-Cysteate:2-oxoglutarate aminotransferase | 2-Oxoglutarate + L-Cysteate <-> L-Glutamate + 3-Sulfopyruvate | cytosol | 2.6.1.1, 2.6.1.57, 2.6.1.27 | LR027880_1_1170 or LR027880_1_3158 or LR027880_1_3171 or LR027880_1_3347 or LR027880_1_3882 | -
3-Sulfino-L-alanine:2-oxoglutarate aminotransferase | 2-Oxoglutarate + 3-Sulfinoalanine <-> L-Glutamate + 3-Sulfinopyruvate | cytosol | 2.6.1.1, 2.6.1.57, 2.6.1.27 | LR027880_1_1170 or LR027880_1_3158 or LR027880_1_3171 or LR027880_1_3347 or LR027880_1_3882 | -
5-Hydroxy-L-tryptophan:2-oxoglutarate aminotransferase | 2-Oxoglutarate + 5-Hydroxy-L-tryptophan <-> L-Glutamate + 5-Hydroxyindolepyruvate | cytosol | 2.6.1.1, 2.6.1.57, 2.6.1.27 | LR027880_1_1170 or LR027880_1_3158 or LR027880_1_3171 or LR027880_1_3347 or LR027880_1_3882 | -
L-erythro-4-Hydroxyglutamate:2-oxoglutarate aminotransferase | 2-Oxoglutarate + (2S,4R)-2-amino-4-hydroxypentanedioate <-> L-Glutamate + (2R)-2-hydroxy-4-oxopentanedioate | cytosol | 2.6.1.1, 2.6.1.57, 2.6.1.27 | LR027880_1_1170 or LR027880_1_3158 or LR027880_1_3171 or LR027880_1_3347 or LR027880_1_3882 | -

Genes: LR027880_1_1170, LR027880_1_3158, LR027880_1_3171, LR027880_1_3347, LR027880_1_3882

Subsystem: indole-3-acetate biosynthesis VI (bacteria)